One subsystem of Generated by homology with MetaCyc database (JunGeng/Microbiota-D3), a genome-scale metabolic model of Veillonella parvula DSM 2008: 6 reactions and 6 genes.

1. anthranilate synthase, EC 4.1.3.27
   chorismate + L-glutamine ⇌ anthranilate + L-glutamate + H+ + pyruvate  (system)
   Genes: CKV63_RS00795 or CKV63_RS00800 or trpD
   Rhea 21735; KEGG R00986

2. anthranilate phosphoribosyl transferase;anthranilate phosphoribosyltransferase, EC 2.4.2.18
   N-(5-phosphoribosyl)-anthranilate + diphosphate ⇌ anthranilate + 5-phospho-alpha-D-ribose 1-diphosphate  (system)
   Genes: CKV63_RS00800 or trpD
   Rhea 11771; KEGG R01073

3. phosphoribosylanthranilate isomerase, EC 5.3.1.24
   N-(5-phosphoribosyl)-anthranilate → 1-(o-carboxyphenylamino)-1'-deoxyribulose 5'-phosphate  (system)
   Genes: trpCF
   Rhea 21541; KEGG R03509

4. indole-3-glycerol phosphate synthase, EC 4.1.1.48
   1-(o-carboxyphenylamino)-1'-deoxyribulose 5'-phosphate + H+ → CO2 + (1S,2R)-1-C-(indol-3-yl)glycerol 3-phosphate + H2O  (system)
   Genes: trpCF
   Rhea 23477; KEGG R03508

5. Indole-3-glycerol phosphate lyase;;indoleglycerol phosphate aldolase;indole-3-glycerol phosphate lyase, EC 4.1.2.8
   (1S,2R)-1-C-(indol-3-yl)glycerol 3-phosphate ⇌ D-glyceraldehyde 3-phosphate + indole  (system)
   Genes: trpA
   Rhea 14084; KEGG R02340

6. tryptophan synthase;tryptophan synthase beta subunit dimer, EC 4.2.1.122
   indole + L-serine → L-tryptophan + H2O  (system)
   Genes: trpB
   Rhea 26435; KEGG R00674

Subsystem: L-tryptophan biosynthesis